# De Novo Triacylglycerol Biosynthesis TG(20:0/i-13:0/i-18:0) (SMP0105669, PW106710)

Organism: Rattus norvegicus
Category: Metabolite Pathway / Metabolic

## Steps
1. NADH + Dihydroxyacetone phosphate + Hydrogen Ion => NAD + Glycerol 3-phosphate; catalysed by Glycerol-3-phosphate dehydrogenase [NAD(+)], cytoplasmic (Gpd1l)
2. Eicosanoyl-CoA + Glycerol 3-phosphate => Coenzyme A + LPA(20:0/0:0); catalysed by Glycerol-3-phosphate acyltransferase 2, mitochondrial (Gpat2)
3. Transport: LPA(20:0/0:0) [Mitochondrial Outer Membrane] => LPA(20:0/0:0) [Endoplasmic Reticulum Membrane]
4. LPA(20:0/0:0) + Isotridecanoyl-CoA => Coenzyme A + PA(20:0/i-13:0); catalysed by 1-acylglycerol-3-phosphate O-acyltransferase 1
5. Water + PA(20:0/i-13:0) => DG(20:0/i-13:0/0:0) + Phosphate; catalysed by Lipin 2
6. DG(20:0/i-13:0/0:0) + Isooctadecanoyl-CoA => Coenzyme A + TG(20:0/i-13:0/i-18:0); catalysed by Diacylglycerol O-acyltransferase (Dgat1)

## Linked pathways
Glycolysis via Dihydroxyacetone phosphate

## Proteins
Glycerol-3-phosphate dehydrogenase [NAD(+)] (Gpd1l, D3ZAP9); Glycerol-3-phosphate acyltransferase 2, mitochondrial (Gpat2, D3ZI76); 1-acylglycerol-3-phosphate O-acyltransferase 1; Lipin 2; Diacylglycerol O-acyltransferase 1 (Dgat1, Q9ERM3)

## Metabolites
Coenzyme A; DG(20:0/i-13:0/0:0); Dihydroxyacetone phosphate; Eicosanoyl-CoA; Glycerol 3-phosphate; Hydrogen Ion; Isooctadecanoyl-CoA; Isotridecanoyl-CoA; LPA(20:0/0:0); NAD; NADH; PA(20:0/i-13:0); Phosphate; TG(20:0/i-13:0/i-18:0); Water

## Description
A triglyceride (TG, triacylglycerol, TAG, or triacylglyceride) is an ester derived from glycerol and three fatty acids. Triglycerides are the main constituents of body fat in humans and other animals, as well as vegetable fat. They are also present in the blood to enable the bidirectional transference of adipose fat and blood glucose from the liver, and are a major component of human skin oils (Wikipedia). De novo biosynthesis of triglycerides is also known as the phosphatidic acid pathway, and it is mainly associated with the liver and adipose tissue. All membrane-localized enzymes are coloured dark green in the image. First, dihydroxyacetone phosphate (or glycerone phosphate) from glycolysis is used by the cytosolic enzyme glycerol-3-phosphate dehydrogenase [NAD(+)] to synthesize sn-glycerol 3-phosphate. Second, the mitochondrial outer membrane enzyme glycerol-3-phosphate acyltransferase esterifies an acyl-group to the sn-1 position of sn-glycerol 3-phosphate to form 1-acyl-sn-glycerol 3-phosphate (lysophosphatidic acid or LPA). The next three steps are localized to the endoplasmic reticulum membrane. The enzyme 1-acyl-sn-glycerol-3-phosphate acyltransferase converts LPA into phosphatidic acid (1,2-diacyl-sn-glycerol 3-phosphate) by esterifying an acyl-group to the sn-2 position of the glycerol backbone. Next, magnesium-dependent phosphatidate phosphatase catalyzes the conversion of phosphatidic acid into diacylglycerol. Last, the enzyme diacylglycerol O-acyltransferase synthesizes triacylglycerol from diacylglycerol and a fatty acyl-CoA.

## References
PMID 15057822, PMID 22673903